Sulfur cycle - Rhodobacter capsulatus
KEGG pathway rcp01320
Organism: Rhodobacter capsulatus (Prokaryotes > Bacteria > Alphaproteobacteria > Rhodobacter)
Projected from a reference pathway through KEGG orthologs, so not all of it need apply to this organism.
Class: Pathway map

## Assimilatory sulfate reduction, sulfate => H2S (module M00176, partly present)
Step 1: Sulfate => Adenylyl sulfate. ATP + Sulfate <=> Diphosphate + Adenylyl sulfate (R00529, EC 2.7.7.4). Catalysed by sulfate adenylyltransferase: sat (RCAP_rcc02816).
Step 2: Adenylyl sulfate => 3'-Phosphoadenylyl sulfate. Reaction R00509. No gene is listed for this step.
Step 3: 3'-Phosphoadenylyl sulfate => Sulfite. Thioredoxin + 3'-Phosphoadenylyl sulfate <=> Thioredoxin disulfide + Sulfite + Adenosine 3',5'-bisphosphate (R02021, EC 1.8.4.8). Catalysed by phosphoadenosine phosphosulfate reductase: cysH (RCAP_rcc01593).
Step 4: Sulfite => Hydrogen sulfide. Hydrogen sulfide + 3 NADP+ + 3 H2O <=> Sulfite + 3 NADPH + 3 H+ (R00858, EC 1.8.1.2). Catalysed by sulfite reductase (NADPH) flavoprotein alpha-component: cysJ (RCAP_rcc03007); sulfite reductase (NADPH) hemoprotein beta-component: cysI (RCAP_rcc01594).

## Further reactions
Thiosulfate => Sulfate. Thiosulfate + 5 H2O + 8 Ferricytochrome c <=> 2 Sulfate + 8 Ferrocytochrome c + 10 H+ (R10151). Catalysed by sulfur-oxidizing protein SoxY: RCAP_rcc01398.
Hydrogen sulfide => L-Cysteine. O-Acetyl-L-serine + Hydrogen sulfide <=> L-Cysteine + Acetate (R00897, EC 2.5.1.47). Catalysed by cysteine synthase: cysK1 (RCAP_rcc02537), cysK2 (RCAP_rcc02955).

## Modules complete in this genome
Cysteine biosynthesis, serine => cysteine (M00021)
